One subsystem of Gut microbiome atlas model msp_1397c, a genome-scale metabolic model of Catabacter hongkongensis (metagenomic species pangenome msp_1397c): 3 reactions.
The model file names no subsystems; reactions are grouped by the subsystem or pathway that their identifiers have in BiGG, VMH, KEGG or MetaCyc, so a group may be only a fragment of its pathway.

reaction | equation | compartment | EC | gene rule | PMID
Phosphoribosyl-ATP pyrophosphohydrolase | H2O + Phosphoribosyl-ATP => PPi + Phosphoribosyl-AMP | cytosol | 3.6.1.31 | - | -
1-(5-phospho-D-ribosyl)-AMP 1,6-hydrolase | H2O + Phosphoribosyl-AMP <=> phosphoribosylformiminoaicar-phosphate | cytosol | 3.5.4.19 | - | -
Imidazole-glycerol-3-phosphate synthase | L-Glutamine + phosphoribulosylformimino-AICAR-phosphate => L-Glutamate + H+ + D-erythro-imidazol-glycerol-phosphate + AICAR | cytosol | 2.4.2.-, 4.1.3.-, 4.3.2.10 | - | -

Subsystem: Histidine metabolism